One subsystem of AGORA2 Bifidobacterium sp MSTE12, a genome-scale metabolic model of Bifidobacterium sp MSTE12, version 2.01: 14 reactions and 7 genes.

reaction | equation | compartment | EC | gene rule | PMID
aconitase (half-reaction A, Citrate hydro-lyase) | Citrate <-> cis-Aconitate + H2O | cytosol | 4.2.1.3 | unknown gene and HMPREF1494_RS06755 | -
aconitase (half-reaction B, Isocitrate hydro-lyase) | cis-Aconitate + H2O <-> Isocitrate | cytosol | 4.2.1.3 | HMPREF1494_RS06755 and unknown gene | -
Oxaloacetate synthase, reversible | Citrate + CoA + H+ <-> Acetyl-CoA + H2O + Oxaloacetate | cytosol | 2.3.3.1, 2.3.3.3, 4.1.3.7 | HMPREF1494_RS02155 | -
Malate Dehydrogenase | L-malate + NAD+ <-> H+ + NADH + Oxaloacetate | cytosol | 1.1.1.299, 1.1.1.37 | - | -
phosphoenolpyruvate carboxykinase | ATP + Oxaloacetate -> ADP + CO2 + Phosphoenolpyruvate | cytosol | 4.1.1.49 | - | -
succinate dehyrdogenase | FADH2 + Ubiquinone-8 <-> FAD + Ubiquinol-8 | cytosol | 1.3.99.1 | HMPREF1494_RS03225 and HMPREF1494_RS03230 | -
fumarate reductase | Fumarate + Menaquinol 8 -> Menaquinone 8 + Succinate | cytosol | 1.3.99.1 | HMPREF1494_RS03230 or (HMPREF1494_RS03230 and HMPREF1494_RS03225) | -
succinate dehydrogenase | FAD + Succinate <-> FADH2 + Fumarate | cytosol | 1.3.5.2 | HMPREF1494_RS03225 and HMPREF1494_RS03230 and unknown gene | -
fumarate reductase | 2-Demethylmenaquinol 8 + Fumarate -> 2-Demethylmenaquinone 8 + Succinate | cytosol | 1.3.99.1 | HMPREF1494_RS03230 or (HMPREF1494_RS03230 and HMPREF1494_RS03225) | -
succinate dehydrogenase (irreversible) | Ubiquinone-8 + Succinate -> Fumarate + Ubiquinol-8 | cytosol | 1.3.5.2 | HMPREF1494_RS03230 or (HMPREF1494_RS03230 and HMPREF1494_RS03225) | -
fumarate reductase | Fumarate + Ubiquinol-8 -> Ubiquinone-8 + Succinate | cytosol | 1.3.99.1 | - | -
succinyl-CoA synthetase (ADP-forming) | ATP + CoA + Succinate <-> ADP + phosphate + Succinyl-CoA | cytosol | 6.2.1.5 | HMPREF1494_RS07925 and HMPREF1494_RS07920 | -
Fumarase | Fumarate + H2O <-> L-malate | cytosol | 4.2.1.2 | - | -
malic enzyme (NAD) | L-malate + NAD+ -> CO2 + NADH + Pyruvate | cytosol | 1.1.1.38 | HMPREF1494_RS10450 | -

Genes: HMPREF1494_RS06755, HMPREF1494_RS03230, HMPREF1494_RS03225, HMPREF1494_RS10450, HMPREF1494_RS02155, HMPREF1494_RS07925, HMPREF1494_RS07920

Subsystem: Citric acid cycle